Butirosin and neomycin biosynthesis in Streptococcus pseudopneumoniae (strain IS7493)
Subsystem of Path2Models BMID000000141471, a genome-scale metabolic model of Streptococcus pseudopneumoniae (strain IS7493). It holds 1 reaction and 1 gene.
The model assigns no subsystems; reactions are grouped by the KEGG pathway of their KEGG reaction, so a group may be only a fragment of its pathway. Arrows are two-way because the pipeline did not curate directions.

1. ATP:D-glucose 6-phosphotransferase (MNXR2720_i), EC 2.7.1.1, 2.7.1.2
   H(+) + beta-D-glucose 6-phosphate(2-) + ADP <=> ATP + D-glucopyranose  (intracellular)
   Genes: SPPN_RS03440
   KEGG R00299